AGORA2 Campylobacter jejuni subsp jejuni 1213, a genome-scale metabolic model of Campylobacter jejuni subsp jejuni 1213: subsystems with one or two reactions

Ascorbate and aldarate metabolism
1. 2-Dehydro-3-deoxy-L-arabinonate hydro-lyase (2DDPENTHL), EC 4.2.1.43
   2-Dehydro-3-deoxy-L-pentonate → 2,5-Dioxopentanoate + H2O  (cytosol)
   Genes: CJE52_RS00490 or WP_002923013.1

Benzoate degradation
1. 4-oxalocrotonate tautomerase (2HMCOXT), EC 5.3.2.6
   2-Hydroxymuconate ⇌ 4-Oxalocrotonate  (cytosol)
   Genes: CJE52_RS05910
2. 4-carboxymuconolactone decarboxylase (CMLDC), EC 4.1.1.44
   2-Carboxy-2,5-dihydro-5-oxofuran-2-acetate + H+ → 5-Oxo-4,5-dihydrofuran-2-acetate + CO2  (cytosol)
   Genes: CJE52_RS00225 or WP_002854779.1

Butanoate metabolism
1. 2-hydroxyglutarate dehydrogenase (2HYDOGDH), EC 1.1.99.2
   2-Oxoglutarate + H+ + NADH ⇌ 2-hydroxyglutarate + NAD+  (cytosol)
   Genes: WP_002921734.1

Aminobenzoate degradation
1. 4 hydroxybenzoate carboxy lyase phenol forming (4HBZCL)
   4-hydroxybenzoate + H+ ⇌ CO2 + Phenol  (cytosol)
   Genes: CJE52_RS02910 or WP_002922316.1 or WP_002868953.1
2. Acylamide aminohydrolase (BZAMAH), EC 3.5.1.4
   Benzamide + H2O → benzoate + Ammonium  (cytosol)
   Genes: CJE52_RS01935

Plant polysaccharide degradation
1. UDP-apiose:apigenin 7-O-beta-D-glucoside 2-O-beta-D-apiofuranosyltransferase (ABGAFT)
   Apigenin 7-O-beta-D-glucoside + UDP-apiose ⇌ Apigenin 7-O-[beta-D-apiosyl-(1->2)-beta-D-glucoside] + H+ + UDP  (cytosol)
   Genes: CJE52_RS05125

Steroid metabolism
1. Acetyl-CoA:cortisol O-acetyltransferase (ACCOACORAT)
   Acetyl-CoA + cortisol ⇌ CoA + Hydrocortisone acetate  (cytosol)
   Genes: WP_002886557.1

Fatty acid oxidation
1. Acetyl Coenzyme A Acp Transacylase (ACOATA), EC 2.3.1.38
   acyl carrier protein + Acetyl-CoA ⇌ Acetyl-ACP + CoA  (cytosol)
   Genes: CJE52_RS08595 and (CJE52_RS03220 or CJE52_RS05025)
2. Palmitoyl-CoA:retinol O-acyltransferase (PCOAAT)
   O2 + Palmitoyl-CoA (n-C16:0CoA) + All-trans-Retinol → Retinyl Palmitate + CoA + H2O  (cytosol)
   Genes: WP_002921951.1 or CJE52_RS04445

Nucleotide salvage pathway
1. Adenine Phosphoribosyltransferase (ADPT), EC 2.4.2.7, 2.4.2.8
   Adenine + 5-Phospho-alpha-D-ribose 1-diphosphate → AMP + Diphosphate  (cytosol)
   Genes: WP_002865899.1 or CJE52_RS05795
2. uracil phosphoribosyltransferase (UPPRT), EC 2.4.2.9
   5-Phospho-alpha-D-ribose 1-diphosphate + uracil → Diphosphate + UMP  (cytosol)
   Genes: (CJE52_RS04955 or WP_002831283.1) and unknown gene

Atrazine degradation
1. biuret amidohydrolase (BUAMDH)
   Biuret + H2O ⇌ Allophanate + Ammonium  (cytosol)
   Genes: WP_002851936.1 or CJE52_RS01420
2. Biuret amidohydrolase (BURTADH)
   Biuret + H2O + H+ ⇌ CO2 + Ammonium + Urea  (cytosol)
   Genes: WP_002851936.1 or CJE52_RS01420

Transport, extracellular
1. Benzamide diffusion extracellular to periplasm (BZAMtex)
   Benzamide [extracellular space] ⇌ Benzamide [periplasm]

C5-branched dibasic acid metabolism
1. (3S)-citryl-CoA oxaloacetate-lyase (acetyl-CoA-forming) (CCOAOAAL)
   (3S)-Citryl-CoA ⇌ Acetyl-CoA + H+ + Oxaloacetate  (cytosol)
   Genes: WP_032588827.1 or CJE52_RS02835

Toluene degradation
1. 4-Carboxymethyl-4-methylbut-2-en-1,4-olide methylmutase (CMMBMM)
   4-Methylmuconolactone ⇌ 3-Methylmuconolactone  (cytosol)
   Genes: WP_002852194.1

Squalene and cholesterol synthesis
1. Diphosphomevalonate Decarboxylase, Cytosol (DPMVDc)
   (R)-5-Diphosphomevalonate + ATP → ADP + CO2 + Isopentenyl diphosphate + phosphate  (cytosol)
   Genes: WP_002853233.1
2. (2E,6E)-farnesyl-diphosphate diphosphate-lyase(alpha-farnesene-forming) (FDPDPL)
   Farnesyl diphosphate ⇌ alpha-Farnesene + Diphosphate  (cytosol)
   Genes: WP_002901702.1 or CJE52_RS03540

Bile acid metabolism
1. Glycodeoxycholate hydrolysis by bile salt hydrolase (EC 3.5.1.24), periplasmatic (GDCABSHepp)
   Glycodeoxycholic Acid + H2O → deoxycholic acid + Glycine + H+  (periplasm)
2. Taurodeoxycholate hydrolysis by bile salt hydrolase (EC 3.5.1.24), periplasmatic (TDCABSHepp)
   H2O + Taurodeoxycholic acid → deoxycholic acid + Taurine  (periplasm)

tRNA Charging
1. glutamyl-tRNA reductase (GLUTRR), EC 1.2.1.70
   L-Glutamyl-tRNA(Glu) + H+ + NADPH → L-Glutamate 1-semialdehyde + NADP+ + tRNA (Glu)  (cytosol)
   Genes: CJE52_RS06260 or WP_002921588.1
2. Glutamyl-tRNA synthetase (GLUTRS), EC 6.1.1.17
   ATP + L-glutamate + tRNA (Glu) → AMP + L-Glutamyl-tRNA(Glu) + Diphosphate  (cytosol)
   Genes: CJE52_RS04965

Geraniol degradation
1. geranoyl-CoA:carbon-dioxide ligase (ADP-forming) (GNLCOSL)
   ATP + cis-Geranyl-CoA + Bicarbonate ⇌ ADP + H+ + Isohexenyl-glutaconyl-CoA + phosphate  (cytosol)
   Genes: CJE52_RS03930
2. geranial:NAD+ oxidoreductase (GRNLOR)
   H2O + NAD+ + trans-Citral ⇌ Geranic acid + 2 H+ + NADH  (cytosol)
   Genes: CJE52_RS06590 or WP_002921488.1

Taurine and hypotaurine metabolism
1. 3-Sulfoalanine Carboxy-Lyase (LCYSTCBOXL), EC 4.1.1.15, 4.1.1.29
   L-cysteate(1-) + H+ → CO2 + Taurine  (cytosol)
   Genes: CJE52_RS05570 or WP_002921758.1
2. L-arginine:taurine amidinotransferase (TAUAT)
   L-arginine + Taurine ⇌ Ornithine + Taurocyamine  (cytosol)
   Genes: CJE52_RS05860 or WP_002921692.1

Histone phosphorylation
1. [Protein]-L-serine epimerase (LSERE)
   Protein serine ⇌ [Protein]-D-serine  (cytosol)
   Genes: CJE52_RS03630 or WP_002922169.1
2. ATP:protein-L-histidine N(pi)-phosphotransferase (PHPT)
   ATP + Protein histidine → ADP + H+ + Protein N-pros-phosphohistidine  (cytosol)
   Genes: WP_002921952.1 or CJE52_RS04440

Limonene and pinene degradation
1. cis-2-Methyl-5-isopropylhexa-2,5-dienal dehydrogenase (MIPHDDH)
   cis-2-Methyl-5-isopropylhexa-2,5-dienal + H2O + NAD+ ⇌ cis-2-Methyl-5-isopropylhexa-2,5-dienoic acid + 2 H+ + NADH  (cytosol)
   Genes: CJE52_RS06590 or WP_002921488.1
2. trans-2-Methyl-5-isopropylhexa-2,5-dienal dehydrogenase (TMIPHDH)
   H2O + NAD+ + trans-2-Methyl-5-isopropylhexa-2,5-dienal ⇌ 2 H+ + NADH + trans-2-Methyl-5-isopropylhexa-2,5-dienoic acid  (cytosol)
   Genes: CJE52_RS06590 or WP_002921488.1

Naphthalene degradation
1. Spore photoproduct lyase (EC 4.1.99.-) (NP2MSUCCS)
   2-Methylnaphthalene + Fumarate → Naphthyl-2-methyl-succinic acid  (cytosol)
   Genes: WP_002892393.1

Cyanoamino acid metabolism
1. (Z)-phenylacetaldehyde-oxime hydro-lyase (PACALDOHL)
   (Z)-Phenylacetaldehyde oxime ⇌ Benzyl cyanide + H2O  (cytosol)
   Genes: WP_002921719.1 or CJE52_RS05695

Oxidative phosphorylation
1. Inorganic Diphosphatase (PPA), EC 3.6.1.1
   H2O + Diphosphate → H+ + 2 phosphate  (cytosol)
   Genes: CJE52_RS08000 or WP_002855031.1

Carbon fixation in photosynthetic organisms
1. Sedoheptulose 1,7-bisphosphate 1-phosphohydrolase (S17BPH)
   H2O + Sedoheptulose 1,7-bisphosphate → phosphate + Sedoheptulose 7-phosphate  (cytosol)
   Genes: CJE52_RS02600

Starch and sucrose metabolism
1. Sucrose:sucrose 1F-beta-D-fructosyltransferase (S1FBFRCTSLT)
   2 Sucrose ⇌ 1F-beta-D-Fructosylsucrose + D-glucose  (cytosol)
   Genes: WP_002876817.1 or WP_002852389.1 or CJE52_RS01555

Isoquinoline alkaloid biosynthesis
1. S-Adenosyl-L-methionine:unsaturated-phospholipid methyltransferase (SALMMT)
   S-Adenosyl-L-methionine + Phospholipid olefinic fatty acid ⇌ S-Adenosyl-L-homocysteine + H+ + Phospholipid methylene fatty acid  (cytosol)
   Genes: CJE52_RS03240

Selenoamino acid metabolism
1. Selenate Adenylyltransferase (SELADT), EC 2.7.7.4
   ATP + H+ + selenate → Adenylylselenate + Diphosphate  (cytosol)
   Genes: WP_002922934.1
2. Selenophosphate Synthase (SELNPS), EC 2.7.9.3
   ATP + H2O + Selenide → AMP + phosphate + Selenophosphate  (cytosol)
   Genes: CJE52_RS07500

Bile acid synthesis
1. Alcohol Dehydrogenase Bile Acid Biosynthesis (r0739)
   NAD+ + 5beta-cholestane-3alpha,7alpha,26-triol ⇌ H+ + NADH + 3alpha,7alpha-dihydroxy-5beta-cholestan-26-al  (cytosol)
   Genes: WP_002922759.1 or CJE52_RS05410